Reactions with no subsystem in Streptococcus gordonii str. Challis substr. CH1
Subsystem of AGORA 1.03 Streptococcus gordonii str. Challis substr. CH1, a genome-scale metabolic model of Streptococcus gordonii str. Challis substr. CH1. It holds 3 reactions and 18 genes.

1. ATP synthase (four protons for one ATP)
   ADP [cytosol] + 4 proton [extracellular space] + hydrogenphosphate [cytosol] → ATP [cytosol] + Water [cytosol] + 3 proton [cytosol]
   Genes: (467705.8.peg.130 and 467705.8.peg.131 and 467705.8.peg.132 and 467705.8.peg.133 and 467705.8.peg.134 and 467705.8.peg.136 and 467705.8.peg.137 and 467705.8.peg.138) or (467705.8.peg.1497 and 467705.8.peg.1498 and 467705.8.peg.1499 and 467705.8.peg.1500 and 467705.8.peg.1501 and 467705.8.peg.1502 and 467705.8.peg.1503 and 467705.8.peg.1504)

2. cytochrome oxidase bd (ubiquinol-8: 2 protons)
   2 proton [cytosol] + 0.5 O2 [cytosol] + Ubiquinol-8 [cytosol] → Water [cytosol] + 2 proton [extracellular space] + Ubiquinone-8 [cytosol]
   Genes: unknown gene and g.1638.peg.927 and unknown genes and g.1638.peg.876

3. biomass134
   0.0079397 10-Formyltetrahydrofolate + 0.0079397 2-Demethylmenaquinone 8 + 0.0079397 5-Methyltetrahydrofolate + 0.0079397 acyl carrier protein + 0.0018061 Peptidoglycan polymer (n subunits) + 0.0079397 Adenosylcobalamin + 0.0018061 Anteisoheptadecanoyllipoteichoic acid (n=24), linked, unsubstituted + 0.0018061 Anteisoheptadecanoyllipoteichoic acid (n=24), linked, N-acetyl-D-glucosamine + 0.0018061 Anteisoheptadecanoyllipoteichoic acid (n=24), linked, D-alanine substituted + 0.0018061 Anteisoheptadecanoyllipoteichoic acid (n=24), linked, glucose substituted + 0.26756 L-alanine + 0.0079397 S-Adenosyl-L-methionine + 0.1934 L-argininium(1+) + 0.14833 L-asparagine + 0.14833 L-aspartate(1-) + 41.2914 ATP + 0.0079397 calcium(2+) + 0.0079397 Chloride + 0.0085871 cardiolipin (tetraoctadecanoyl, n-C18:0) + 0.0085871 cardiolipin (14-methyl-hexadecanoyl, anteiso-C17) + 0.0085871 cardiolipin (15-methyl-hexadecanoyl, iso-C17) + 0.0079397 Coenzyme A + 0.0079397 Co2+ + 0.026124 CTP + 0.0079397 Cu2+ + 0.056954 L-cysteine + 0.015989 dATP + 0.010887 dCTP + 0.010887 dGTP + DNA replication + 0.015989 dTTP + 0.0079397 Flavin adenine dinucleotide oxidized + 0.0079397 Fe2+ + 0.0079397 Fe3+ + 0.26101 L-glutamine + 0.26101 L-glutamate(1-) + 0.40933 Glycine + 0.0018061 glycerol teichoic acid (n=45), linked, unsubstituted + 0.0018061 glycerol teichoic acid (n=45), linked, D-ala substituted + 0.0018061 glycerol teichoic acid (n=45), linked, glucose substituted + 0.0079397 Reduced glutathione + 0.042403 GTP + 41.257 proton + 0.081948 L-histidine + 0.0018061 Isoheptadecanoyllipoteichoic acid (n=24), linked, unsubstituted + 0.0018061 Isoheptadecanoyllipoteichoic acid (n=24), linked, N-acetyl-D-glucosamine + 0.0018061 Isoheptadecanoyllipoteichoic acid (n=24), linked, D-alanine substituted + 0.0018061 Isoheptadecanoyllipoteichoic acid (n=24), linked, glucose substituted + 0.27043 L-isoleucine + 0.0079397 potassium + 0.34746 L-leucine + 0.3237 L-lysinium(1+) + 0.1135 L-methionine + 0.0079397 magnesium + 0.0079397 Mn2+ + 0.0079397 Menaquinone 8 + 0.0079397 Nicotinamide adenine dinucleotide + 0.0079397 Nicotinamide adenine dinucleotide phosphate + 0.0085871 phosphatidylethanolamine (dioctadecanoyl, n-C18:0) + 0.0085871 Phosphatidylethanolamine (14-methyl-hexadecanoyl, anteiso-C17) + 0.0085871 Phosphatidylethanolamine (15-methyl-hexadecanoyl, iso-C17) + 0.0085871 Phosphatidylglycerol (dioctadecanoyl, n-C18:0) + 0.0085871 Phosphatidylglycerol (14-methyl-hexadecanoyl, anteiso-C17) + 0.0085871 Phosphatidylglycerol (15-methyl-hexadecanoyl, iso-C17) + 0.17619 L-phenylalanine + 0.0079397 Protoheme + 0.16103 L-proline + Protein biosynthesis + 0.0079397 Putrescine + 0.0079397 Pyridoxal 5-phosphate + 0.0079397 Ubiquinone-8 + 0.0079397 Riboflavin + RNA transcription + 0.21675 L-serine + 0.0079397 Siroheme + 0.0079397 sulfate + 0.0079397 Spermidine + 0.0018061 Stearoyllipoteichoic acid (n=24), linked, unsubstituted + 0.0018061 Stearoyllipoteichoic acid (n=24), linked, N-acetyl-D-glucosamine + 0.0018061 Stearoyllipoteichoic acid (n=24), linked, D-alanine substituted + 0.0018061 Stearoyllipoteichoic acid (n=24), linked, glucose substituted + 0.0018061 minor teichoic acid (acetylgalactosamine glucose phosphate, n=30) + 0.0079397 5,6,7,8-Tetrahydrofolate + 0.0079397 Thiamine diphosphate + 0.18684 L-threonine + 0.054496 L-tryptophan + 0.11104 L-tyrosine + 0.0018061 Undecaprenyl diphosphate + 0.028225 UTP + 0.30772 L-valine + 0.0079397 Zinc → 0.0072242 Peptidoglycan polymer (n-1 subunits) + 41.257 ADP + 0.0079397 apoprotein + Produced biomass + 0.0079397 Cobinamide + 0.0079397 5,6-Dimethylbenzimidazole + 45.354 Water + 41.2491 hydrogenphosphate + 0.1849 Diphosphate  (cytosol)

Genes: 467705.8.peg.130, 467705.8.peg.131, 467705.8.peg.132, 467705.8.peg.133, 467705.8.peg.134, 467705.8.peg.136, 467705.8.peg.137, 467705.8.peg.138, 467705.8.peg.1497, 467705.8.peg.1498, 467705.8.peg.1499, 467705.8.peg.1500, 467705.8.peg.1501, 467705.8.peg.1502, 467705.8.peg.1503, 467705.8.peg.1504, g.1638.peg.927, g.1638.peg.876